Beta-alanine metabolism in Saccharomyces cerevisiae S288C
Subsystem of The Consensus Genome-Scale Metabolic Model of Yeast (nsdeshmukh306-ai/cncm-i745-digital-twin), a genome-scale metabolic model of Saccharomyces cerevisiae S288C. It holds 4 reactions and 2 genes.

1. aldehyde dehydrogenase (3-aminopropanal, NAD), EC 1.2.1.3
   3-aminopropanal + H2O + NAD => beta-alanine + 2 H+ + NADH  (cytoplasm)
   Genes: ALD2 [YMR170C] or ALD3 [YMR169C]
   Evidence: PMID 12586697

2. beta-alanine:2-oxoglutarate aminotransferase, EC 2.6.1.19, 2.6.1.55
   2-oxoglutarate + beta-alanine <=> L-glutamate + 3-oxopropanoate  (cytoplasm)
   Note: metabolites observed in metabolomics data (PR #156)

3. 3-Oxopropanoate:NAD+ oxidoreductase (decarboxylating, CoA-acetylating), EC 1.2.1.-, 1.2.1.18, 1.2.1.27
   CoA + NAD + 3-oxopropanoate => acetyl-CoA + CO2 + NADH  (cytoplasm)
   Note: metabolites observed in metabolomics data (PR #156)

4. 3-Oxopropanoate:NADP+ oxidoreductase (decarboxylating, CoA-acetylating), EC 1.2.1.-, 1.2.1.18
   CoA + NADP(+) + 3-oxopropanoate => acetyl-CoA + CO2 + NADPH  (cytoplasm)
   Note: metabolites observed in metabolomics data (PR #156)

Genes: ALD2, ALD3